Cardiolipin Biosynthesis CL(i-12:0/a-17:0/i-21:0/i-19:0)[rac] (SMP0367833)

Organism: Homo sapiens
Category: Metabolite Pathway / Metabolic

Reactions among these elements:
1. Dihydroxyacetone phosphate + NADH => Glycerol 3-phosphate + NAD; enzyme: Glycerol-3-phosphate dehydrogenase [NAD(+)], cytoplasmic (GPD1)
2. Isododecanoyl-CoA + Glycerol 3-phosphate => Coenzyme A + LysoPA(i-12:0/0:0); enzyme: Glycerol-3-phosphate acyltransferase (GPAM)
3. LysoPA(i-12:0/0:0) + Anteisoheptadecanoyl-CoA => PA(i-12:0/a-17:0) + Coenzyme A; enzyme: 1-Acyl-sn-glycerol-3-phosphate acyltransferase epsilon (AGPAT5)
4. Cytidine triphosphate + PA(i-12:0/a-17:0) => Pyrophosphate + CDP-DG(i-12:0/a-17:0); enzyme: Phosphatidate cytidylyltransferase 2 (CDS2)
5. CDP-DG(i-12:0/a-17:0) + Glycerol 3-phosphate => PGP(i-12:0/a-17:0) + Cytidine monophosphate; enzyme: CDP-diacylglycerol--glycerol-3-phosphate 3-phosphatidyltransferase, mitochondrial (PGS1)

Proteins:
Glycerol-3-phosphate dehydrogenase [NAD(+)], cytoplasmic (GPD1, P21695); 1-Acyl-sn-glycerol-3-phosphate acyltransferase epsilon (AGPAT5, Q9NUQ2); Phosphatidate cytidylyltransferase 2 (CDS2, O95674); CDP-diacylglycerol--glycerol-3-phosphate 3-phosphatidyltransferase, mitochondrial (PGS1, Q32NB8); Phosphatidylglycerophosphatase and protein-tyrosine phosphatase 1 (PTPMT1, Q8WUK0); Cardiolipin synthase (CRLS1, Q9UJA2); Glycerol-3-phosphate acyltransferase

Genes in the diagram:
GPAM

Metabolites:
Anteisoheptadecanoyl-CoA; CDP-DG(i-12:0/a-17:0); CDP-DG(i-21:0/i-19:0); Coenzyme A; Cytidine monophosphate; Cytidine triphosphate; Dihydroxyacetone phosphate; Glycerol 3-phosphate; Hydrogen Ion; Isododecanoyl-CoA; LysoPA(i-12:0/0:0); NAD; NADH; PA(i-12:0/a-17:0); PG(16:0/16:0); PGP(i-12:0/a-17:0); Phosphate; Pyrophosphate; Water

Summary:
Cardiolipin (CL) is an important component of the inner mitochondrial membrane where it constitutes about 20% of the total lipid composition. It is essential for the optimal function of numerous enzymes that are involved in mitochondrial energy metabolism (Wikipedia). Cardiolipin biosynthesis occurs mainly in the mitochondria, but there also exists an alternative synthesis route for CDP-diacylglycerol that takes place in the endoplasmic reticulum. This second route may supplement this pathway. All membrane-localized enzymes are coloured dark green in the image. First, dihydroxyacetone phosphate (or glycerone phosphate) from glycolysis is used by the cytosolic enzyme glycerol-3-phosphate dehydrogenase [NAD(+)] to synthesize sn-glycerol 3-phosphate. Second, the mitochondrial outer membrane enzyme glycerol-3-phosphate acyltransferase esterifies an acyl-group to the sn-1 position of sn-glycerol 3-phosphate to form 1-acyl-sn-glycerol 3-phosphate (lysophosphatidic acid or LPA). Third, the enzyme 1-acyl-sn-glycerol-3-phosphate acyltransferase converts LPA into phosphatidic acid (PA or 1,2-diacyl-sn-glycerol 3-phosphate) by esterifying an acyl-group to the sn-2 position of the glycerol backbone. PA is then transferred to the inner mitochondrial membrane to continue cardiolipin synthesis. Fourth, magnesium-dependent phosphatidate cytidylyltransferase catalyzes the conversion of PA into CDP-diacylglycerol. Fifth, CDP-diacylglycerol--glycerol-3-phosphate 3-phosphatidyltransferase synthesizes phosphatidylglycerophosphate (PGP). Sixth, phosphatidylglycerophosphatase and protein-tyrosine phosphatase dephosphorylates PGP to form phosphatidylglycerol (PG). Last, cardiolipin synthase catalyzes the synthesis of cardiolipin by transferring a phosphatidyl group from a second CDP-diacylglycerol to PG. It requires a divalent metal cation cofactor.

References:
PMID 16678169, PMID 21173190, PMID 22409430, PMID 16460752, PMID 24549054, PMID 7772607, PMID 14702039, PMID 17974005